# alpha-Linolenic acid metabolism - Pseudomonas putida KT2440
KEGG pathway ppu00592
Organism: Pseudomonas putida KT2440 (Prokaryotes > Bacteria > other Gammaproteobacteria > Pseudomonas)
Genes are placed on KEGG's reference pathway by orthology. The organism may not use every step.
Class: Metabolism > Lipid metabolism

Reactions
  3-Oxo-OPC8-CoA => OPC6-CoA. OPC6-CoA + Acetyl-CoA <=> CoA + 3-Oxo-OPC8-CoA (R07891, EC 2.3.1.16). Catalysed by acetyl-CoA acyltransferase: fadA (PP_2051), pcaF-II (PP_2137).
  3-Oxo-OPC6-CoA => OPC4-CoA. OPC4-CoA + Acetyl-CoA <=> CoA + 3-Oxo-OPC6-CoA (R07895, EC 2.3.1.16). Catalysed by acetyl-CoA acyltransferase: fadA, pcaF-II.
  3-Oxo-OPC4-CoA => (+)-7-Isojasmonic acid CoA. (+)-7-Isojasmonic acid CoA + Acetyl-CoA <=> CoA + 3-Oxo-OPC4-CoA (R07899, EC 2.3.1.16). Catalysed by acetyl-CoA acyltransferase: fadA, pcaF-II.
